Biosynthesis of secondary metabolites - Escherichia coli APEC O78 (APEC) (part 2 of 3)
KEGG pathway ecoa01110
Organism: Escherichia coli APEC O78 (APEC) (Prokaryotes > Bacteria > Enterobacteria > Escherichia)
Genes are placed on KEGG's reference pathway by orthology. The organism may not use every step.

Pantothenate biosynthesis, valine/L-aspartate => pantothenate (module M00119, complete in this genome):
4) New starting compound: L-Aspartate <=> beta-Alanine. L-Aspartate <=> beta-Alanine + CO2 (R00489, EC 4.1.1.11, 4.1.1.15). Catalysed by aspartate 1-decarboxylase: APECO78_04095; glutamate decarboxylase: APECO78_11190, APECO78_21375.
5) (R)-Pantoate + beta-Alanine <=> Pantothenate. ATP + (R)-Pantoate + beta-Alanine <=> AMP + Diphosphate + Pantothenate (R02473, EC 6.3.2.1). Catalysed by pantoate--beta-alanine ligase: panC (APECO78_04105).

Leucine biosynthesis, 2-oxoisovalerate => 2-oxoisocaproate (module M00432, complete in this genome):
1) 3-Methyl-2-oxobutanoic acid + Acetyl-CoA <=> alpha-Isopropylmalate. alpha-Isopropylmalate + CoA <=> Acetyl-CoA + 3-Methyl-2-oxobutanoic acid + H2O (R01213, EC 2.3.3.13). Catalysed by 2-isopropylmalate synthase: APECO78_03825.
2) alpha-Isopropylmalate <=> (2R,3S)-3-Isopropylmalate. alpha-Isopropylmalate <=> 2-Isopropylmaleate + H2O (R03968, EC 4.2.1.33). Catalysed by 3-isopropylmalate/(R)-2-methylmalate dehydratase large subunit: APECO78_03815; 3-isopropylmalate/(R)-2-methylmalate dehydratase small subunit: APECO78_03810. Then: (2R,3S)-3-Isopropylmalate <=> 2-Isopropylmaleate + H2O (R04001, EC 4.2.1.33). Catalysed by 3-isopropylmalate/(R)-2-methylmalate dehydratase large subunit: APECO78_03815; 3-isopropylmalate/(R)-2-methylmalate dehydratase small subunit: APECO78_03810.
3) (2R,3S)-3-Isopropylmalate => 4-Methyl-2-oxopentanoate. (2R,3S)-3-Isopropylmalate + NAD+ <=> (2S)-2-Isopropyl-3-oxosuccinate + NADH + H+ (R04426, EC 1.1.1.85). Catalysed by 3-isopropylmalate dehydrogenase: APECO78_03820. Then: 4-Methyl-2-oxopentanoate + CO2 <=> (2S)-2-Isopropyl-3-oxosuccinate (R01652). Non-enzymatic.

Phenylalanine biosynthesis, chorismate => phenylpyruvate => phenylalanine (module M00024, complete in this genome):
1) Chorismate <=> Prephenate (R01715, EC 5.4.99.5). Catalysed by chorismate mutase / prephenate dehydratase: APECO78_16715; chorismate mutase / prephenate dehydrogenase: APECO78_16720.
2) Prephenate <=> Phenylpyruvate. Prephenate <=> Phenylpyruvate + H2O + CO2 (R01373, EC 4.2.1.51). Catalysed by chorismate mutase / prephenate dehydratase: APECO78_16715.
3) Phenylpyruvate <=> L-Phenylalanine. L-Phenylalanine + 2-Oxoglutarate <=> Phenylpyruvate + L-Glutamate (R00694, EC 2.6.1.1, 2.6.1.57, 2.6.1.9). Catalysed by aspartate aminotransferase: APECO78_08625; histidinol-phosphate aminotransferase: APECO78_13840; aromatic-amino-acid transaminase: APECO78_01180.

Cysteine biosynthesis, serine => cysteine (module M00021, complete in this genome):
1) L-Serine <=> O-Acetyl-L-serine. L-Serine + Acetyl-CoA <=> O-Acetyl-L-serine + CoA (R00586, EC 2.3.1.30). Catalysed by serine O-acetyltransferase: APECO78_21880.
2) O-Acetyl-L-serine + Hydrogen sulfide <=> L-Cysteine. O-Acetyl-L-serine + Hydrogen sulfide <=> L-Cysteine + Acetate (R00897, EC 2.5.1.47). Catalysed by cysteine synthase: APECO78_15805.

C10-C20 isoprenoid biosynthesis, bacteria (module M00364, complete in this genome):
1) Dimethylallyl diphosphate + Isopentenyl diphosphate <=> Geranyl diphosphate. Dimethylallyl diphosphate + Isopentenyl diphosphate <=> Diphosphate + Geranyl diphosphate (R01658, EC 2.5.1.1). Catalysed by farnesyl diphosphate synthase: APECO78_05615.
2) Geranyl diphosphate + Isopentenyl diphosphate <=> trans,trans-Farnesyl diphosphate. Geranyl diphosphate + Isopentenyl diphosphate <=> Diphosphate + trans,trans-Farnesyl diphosphate (R02003, EC 2.5.1.10). Catalysed by farnesyl diphosphate synthase: APECO78_05615.
3) trans,trans-Farnesyl diphosphate + Isopentenyl diphosphate <=> Geranylgeranyl diphosphate. Reaction R02061. No gene is listed for this step.

Lysine biosynthesis, DAP aminotransferase pathway, aspartate => lysine (module M00527, partly present):
1) L-Aspartate <=> 4-Phospho-L-aspartate. Reaction R00480 (APECO78_00920, APECO78_03465, metL), as in step 1 of module M00018.
2) 4-Phospho-L-aspartate <=> L-Aspartate 4-semialdehyde. Reaction R02291 (APECO78_20960), as in step 2 of module M00018.
3) L-Aspartate 4-semialdehyde <=> (2S,4S)-4-Hydroxy-2,3,4,5-tetrahydrodipicolinate. L-Aspartate 4-semialdehyde + Pyruvate <=> (2S,4S)-4-Hydroxy-2,3,4,5-tetrahydrodipicolinate + H2O (R10147, EC 4.3.3.7). Catalysed by 4-hydroxy-tetrahydrodipicolinate synthase: APECO78_16105.
4) (2S,4S)-4-Hydroxy-2,3,4,5-tetrahydrodipicolinate <=> 2,3,4,5-Tetrahydrodipicolinate. 2,3,4,5-Tetrahydrodipicolinate + NAD+ + H2O <=> (2S,4S)-4-Hydroxy-2,3,4,5-tetrahydrodipicolinate + NADH + H+ (R04198, EC 1.17.1.8). Catalysed by 4-hydroxy-tetrahydrodipicolinate reductase: APECO78_03615. Alternatively: 2,3,4,5-Tetrahydrodipicolinate + NADP+ + H2O <=> (2S,4S)-4-Hydroxy-2,3,4,5-tetrahydrodipicolinate + NADPH + H+ (R04199, EC 1.17.1.8). Catalysed by 4-hydroxy-tetrahydrodipicolinate reductase: APECO78_03615.
5) 2,3,4,5-Tetrahydrodipicolinate <=> LL-2,6-Diaminoheptanedioate. Reaction R07613. No gene is listed for this step.
6) LL-2,6-Diaminoheptanedioate <=> meso-2,6-Diaminoheptanedioate (R02735, EC 5.1.1.7). Catalysed by diaminopimelate epimerase: APECO78_22880.
7) meso-2,6-Diaminoheptanedioate <=> L-Lysine. meso-2,6-Diaminoheptanedioate <=> L-Lysine + CO2 (R00451, EC 4.1.1.20). Catalysed by diaminopimelate decarboxylase: APECO78_17800.

Ornithine-ammonia cycle (module M00978, partly present):
1) Ammonia <=> L-Glutamine. ATP + L-Glutamate + Ammonia <=> ADP + Orthophosphate + L-Glutamine (R00253, EC 6.3.1.2). Catalysed by glutamine synthetase: APECO78_00090.
2) L-Glutamine <=> Carbamoyl phosphate. 2 ATP + L-Glutamine + HCO3- + H2O <=> 2 ADP + Orthophosphate + L-Glutamate + Carbamoyl phosphate (R00575, EC 6.3.5.5). Catalysed by carbamoyl-phosphate synthase large subunit: APECO78_03625; carbamoyl-phosphate synthase small subunit: APECO78_03620.
3) Carbamoyl phosphate <=> L-Citrulline. Carbamoyl phosphate + L-Ornithine <=> Orthophosphate + L-Citrulline (R01398, EC 2.1.3.3). Catalysed by ornithine carbamoyltransferase: APECO78_02240.
4) L-Citrulline <=> N-(L-Arginino)succinate. ATP + L-Citrulline + L-Aspartate <=> AMP + Diphosphate + N-(L-Arginino)succinate (R01954, EC 6.3.4.5). Catalysed by argininosuccinate synthase: APECO78_19700.
5) N-(L-Arginino)succinate <=> L-Arginine. N-(L-Arginino)succinate <=> Fumarate + L-Arginine (R01086, EC 4.3.2.1). Catalysed by argininosuccinate lyase: APECO78_00590.
6) L-Arginine <=> CO2 + Ammonia. Reaction R13308. No gene is listed for this step.

Trehalose biosynthesis, D-glucose-1P => trehalose (module M00565, partly present):
1) D-Glucose 1-phosphate <=> ADP-glucose. ATP + D-Glucose 1-phosphate <=> Diphosphate + ADP-glucose (R00948, EC 2.7.7.27). Catalysed by glucose-1-phosphate adenylyltransferase: APECO78_20945.
2) ADP-glucose <=> Amylose. ADP-glucose + Amylose <=> ADP + Amylose (R02421, EC 2.4.1.21). Catalysed by starch synthase: APECO78_20940.
3) Amylose <=> Starch (R02110, EC 2.4.1.18). Catalysed by 1,4-alpha-glucan branching enzyme: APECO78_20955.
4) Starch <=> Maltodextrin. Reaction R11261. No gene is listed for this step.
5) Maltodextrin <=> 1-alpha-D-[(1->4)-alpha-D-Glucosyl](n-1)-alpha-D-glucopyranoside. Reaction R01824. No gene is listed for this step.
6) 1-alpha-D-[(1->4)-alpha-D-Glucosyl](n-1)-alpha-D-glucopyranoside <=> alpha,alpha-Trehalose. Reaction R11256. No gene is listed for this step.

dTDP-L-Rha biosynthesis, Glc-1P => dTDP-L-Rha (module M00793, partly present):
1) D-Glucose 1-phosphate <=> dTDP-glucose. dTTP + D-Glucose 1-phosphate <=> Diphosphate + dTDP-glucose (R02328, EC 2.7.7.24). Catalysed by glucose-1-phosphate thymidylyltransferase: APECO78_22790.
2) dTDP-glucose <=> dTDP-4-oxo-6-deoxy-D-glucose. dTDP-glucose <=> dTDP-4-oxo-6-deoxy-D-glucose + H2O (R06513, EC 4.2.1.46). Catalysed by dTDP-glucose 4,6-dehydratase: APECO78_22785.
3) dTDP-4-oxo-6-deoxy-D-glucose <=> dTDP-4-dehydro-beta-L-rhamnose. Reaction R06514. No gene is listed for this step.
4) dTDP-4-dehydro-beta-L-rhamnose <=> dTDP-L-rhamnose. Reaction R02777. No gene is listed for this step.

Further reactions:
* 3-Oxo-OPC8-CoA <=> OPC6-CoA. OPC6-CoA + Acetyl-CoA <=> CoA + 3-Oxo-OPC8-CoA (R07891, EC 2.3.1.16). Catalysed by acetyl-CoA acyltransferase: fadI (APECO78_15525), fadA (APECO78_23045).
* 3-Oxo-OPC6-CoA <=> OPC4-CoA. OPC4-CoA + Acetyl-CoA <=> CoA + 3-Oxo-OPC6-CoA (R07895, EC 2.3.1.16). Catalysed by acetyl-CoA acyltransferase: fadI, fadA.
* 3-Oxo-OPC4-CoA <=> (+)-7-Isojasmonic acid CoA. (+)-7-Isojasmonic acid CoA + Acetyl-CoA <=> CoA + 3-Oxo-OPC4-CoA (R07899, EC 2.3.1.16). Catalysed by acetyl-CoA acyltransferase: fadI, fadA.
* Acetyl-CoA <=> Acetoacetyl-CoA. 2 Acetyl-CoA <=> CoA + Acetoacetyl-CoA (R00238, EC 2.3.1.16, 2.3.1.9). Catalysed by acetyl-CoA C-acetyltransferase: APECO78_14955, APECO78_17830; acetyl-CoA acyltransferase: fadI, fadA.
* trans-Anhydromevalonate 5-phosphate <=> Isopentenyl phosphate. trans-Anhydromevalonate 5-phosphate <=> Isopentenyl phosphate + CO2 (R12895, EC 4.1.1.126). Catalysed by flavin prenyltransferase: APECO78_15375.
* 2-Phosphoglycolate <=> Glycolate. 2-Phosphoglycolate + H2O <=> Glycolate + Orthophosphate (R01334, EC 3.1.3.18). Catalysed by phosphoglycolate phosphatase: APECO78_20715.
* Glycolate + Oxygen <=> Glyoxylate + Hydrogen peroxide (R00475, EC 1.1.3.15). Catalysed by glycolate dehydrogenase FAD-linked subunit: APECO78_18655; glycolate dehydrogenase FAD-binding subunit: glcE (APECO78_18650); glycolate dehydrogenase iron-sulfur subunit: glcF (APECO78_18645).
* Hydrogen peroxide <=> Oxygen. 2 Hydrogen peroxide <=> Oxygen + 2 H2O (R00009, EC 1.11.1.6). Catalysed by catalase: katE (APECO78_12490).
* Glycine <=> L-Serine. 5,10-Methylenetetrahydrofolate + Glycine + H2O <=> Tetrahydrofolate + L-Serine (R00945, EC 2.1.2.1). Catalysed by glycine hydroxymethyltransferase: APECO78_16485.
* Hydroxypyruvate <=> D-Glycerate. D-Glycerate + NAD+ <=> Hydroxypyruvate + NADH + H+ (R01388, EC 1.1.1.81). Catalysed by glyoxylate/hydroxypyruvate/2-ketogluconate reductase: APECO78_21575; glyoxylate/hydroxypyruvate reductase: APECO78_09135.
* Hydroxypyruvate <=> D-Glycerate. D-Glycerate + NADP+ <=> Hydroxypyruvate + NADPH + H+ (R01392, EC 1.1.1.79, 1.1.1.81). Catalysed by glyoxylate/hydroxypyruvate/2-ketogluconate reductase: APECO78_21575; glyoxylate/hydroxypyruvate reductase: APECO78_09135.
* Glycine <=> Ammonia. Glycine + Tetrahydrofolate + NAD+ <=> 5,10-Methylenetetrahydrofolate + Ammonia + CO2 + NADH + H+ (R01221, EC 1.4.1.27). Catalysed by glycine cleavage system P protein (glycine dehydrogenase): APECO78_18230; dihydrolipoyl dehydrogenase: APECO78_04020; glycine cleavage system T protein (aminomethyltransferase): APECO78_18240; glycine cleavage system H protein: APECO78_18235.
* D-Fructose 6-phosphate <=> D-Mannose 6-phosphate. D-Mannose 6-phosphate <=> D-Fructose 6-phosphate (R00772, EC 5.3.1.8). Catalysed by mannose-6-phosphate isomerase: APECO78_11870.
* D-Mannose 6-phosphate <=> D-Mannose 1-phosphate (R01818, EC 5.4.2.8). Catalysed by phosphomannomutase: APECO78_13920, APECO78_13970.
* D-Mannose 1-phosphate <=> GDP-mannose. GTP + D-Mannose 1-phosphate <=> Diphosphate + GDP-mannose (R00885, EC 2.7.7.13). Catalysed by mannose-1-phosphate guanylyltransferase: cpsB (APECO78_13925), cpsB (APECO78_13975).
* Anthraniloyl-CoA <=> 2-Methylquinolin-4-ol. Anthraniloyl-CoA + 2 Malonyl-CoA <=> 2-Methylquinolin-4-ol + 3 CO2 + 3 CoA (R12049, EC 2.3.1.-). Catalysed by acyl carrier protein: APECO78_09430, APECO78_18675.
* Indoleglycerol phosphate <=> Indole. Indoleglycerol phosphate <=> Indole + D-Glyceraldehyde 3-phosphate (R02340, EC 4.2.1.20). Catalysed by tryptophan synthase alpha chain: trpA; tryptophan synthase beta chain: APECO78_10170.
* L-Methionine <=> S-Adenosyl-L-methionine. Orthophosphate + Diphosphate + S-Adenosyl-L-methionine <=> ATP + L-Methionine + H2O (R00177, EC 2.5.1.6). Catalysed by S-adenosylmethionine synthetase: APECO78_18445.
* Prephenate <=> L-Arogenate. Oxaloacetate + L-Arogenate <=> L-Aspartate + Prephenate (R01731, EC 2.6.1.57). Catalysed by aromatic-amino-acid transaminase: APECO78_01180.
* L-Arogenate <=> L-Phenylalanine. L-Arogenate <=> L-Phenylalanine + H2O + CO2 (R00691, EC 4.2.1.51). Catalysed by chorismate mutase / prephenate dehydratase: APECO78_16715.
* L-Lysine <=> Cadaverine. L-Lysine <=> Cadaverine + CO2 (R00462, EC 4.1.1.18). Catalysed by lysine decarboxylase: APECO78_01590, APECO78_04360.
* L-Glutamate + L-Cysteine => gamma-L-Glutamyl-L-cysteine. ATP + L-Glutamate + L-Cysteine <=> ADP + Orthophosphate + gamma-L-Glutamyl-L-cysteine (R00894, EC 6.3.2.2). Catalysed by glutamate---cysteine ligase: APECO78_17025.
* trans,trans-Farnesyl diphosphate <=> di-trans,poly-cis-Undecaprenyl diphosphate. trans,trans-Farnesyl diphosphate + 8 Isopentenyl diphosphate <=> di-trans,poly-cis-Undecaprenyl diphosphate + 8 Diphosphate (R06447, EC 2.5.1.31). Catalysed by undecaprenyl diphosphate synthase: APECO78_04300.
* trans,trans-Farnesyl diphosphate <=> all-trans-Octaprenyl diphosphate. trans,trans-Farnesyl diphosphate + 5 Isopentenyl diphosphate <=> all-trans-Octaprenyl diphosphate + 5 Diphosphate (R09248, EC 2.5.1.90). Catalysed by octaprenyl-diphosphate synthase: APECO78_19775.
* Acyl-carrier protein + Malonyl-CoA <=> Malonyl-[acyl-carrier protein]. Malonyl-CoA + Acyl-carrier protein <=> CoA + Malonyl-[acyl-carrier protein] (R01626, EC 2.3.1.39). Catalysed by [acyl-carrier-protein] S-malonyltransferase: APECO78_09125, APECO78_09420.
* Acetyl-CoA <=> Malonyl-CoA. ATP + Acetyl-CoA + HCO3- <=> ADP + Orthophosphate + Malonyl-CoA (R00742, EC 6.4.1.2). Catalysed by acetyl-CoA carboxylase, biotin carboxylase subunit: APECO78_20100; acetyl-CoA carboxylase carboxyl transferase subunit alpha: APECO78_04355; acetyl-CoA carboxylase carboxyl transferase subunit beta: APECO78_15400; acetyl-CoA carboxylase biotin carboxyl carrier protein: APECO78_20095.
* Acetate <=> Acetyl-CoA. ATP + Acetate + CoA <=> AMP + Diphosphate + Acetyl-CoA (R00235, EC 6.2.1.1). Catalysed by acetyl-CoA synthetase: APECO78_01260.
* Propanoyl-CoA + Acetyl-CoA <=> 2-Methylacetoacetyl-CoA. Propanoyl-CoA + Acetyl-CoA <=> CoA + 2-Methylacetoacetyl-CoA (R00927, EC 2.3.1.16). Catalysed by acetyl-CoA acyltransferase: fadI, fadA.
* cis-beta-D-Glucosyl-2-hydroxycinnamate <=> cis-2-Hydroxycinnamate. cis-beta-D-Glucosyl-2-hydroxycinnamate + H2O <=> cis-2-Hydroxycinnamate + D-Glucose (R04998, EC 3.2.1.21). Catalysed by beta-glucosidase: APECO78_14375.
* Acetaldehyde <=> Acetate. Acetaldehyde + NADP+ + H2O <=> Acetate + NADPH + H+ (R00711, EC 1.2.1.-). Catalysed by aldehyde dehydrogenase: APECO78_21760.
* Malonyl-CoA <=> Dodecanoyl-[acyl-carrier protein]. Malonyl-CoA + Acetyl-CoA <=> Dodecanoyl-[acyl-carrier protein] (R11671). Catalysed by 3-oxoacyl-[acyl-carrier protein] reductase: APECO78_01985, fabG (APECO78_09425); enoyl-[acyl-carrier protein] reductase I: APECO78_10315; [acyl-carrier-protein] S-malonyltransferase: APECO78_09125, APECO78_09420.
* L-Aspartate <=> Oxaloacetate. L-Aspartate + 2-Oxoglutarate <=> Oxaloacetate + L-Glutamate (R00355, EC 2.6.1.1). Catalysed by aspartate aminotransferase: APECO78_08625.
* Oxaloacetate <=> Phosphoenolpyruvate. ATP + Oxaloacetate <=> ADP + Phosphoenolpyruvate + CO2 (R00341, EC 4.1.1.49). Catalysed by phosphoenolpyruvate carboxykinase (ATP): APECO78_20805.
* Phosphoenolpyruvate + Glycerone <=> Pyruvate + Glycerone phosphate (R01012, EC 2.7.1.121). Catalysed by phosphoenolpyruvate---glycerone phosphotransferase subunit DhaK: APECO78_09865.
* Pyruvate <=> Phosphoenolpyruvate. ATP + Pyruvate + H2O <=> AMP + Phosphoenolpyruvate + Orthophosphate (R00199, EC 2.7.9.2). Catalysed by pyruvate, water dikinase: APECO78_12335.
* Pyruvate <=> Phosphoenolpyruvate. ATP + Pyruvate <=> ADP + Phosphoenolpyruvate (R00200, EC 2.7.1.40). Catalysed by pyruvate kinase: APECO78_12195, APECO78_13085.
* Pyruvate <=> Acetyl-CoA. Pyruvate + CoA + NAD+ <=> Acetyl-CoA + CO2 + NADH + H+ (R00209, EC 1.2.1.104). Catalysed by pyruvate dehydrogenase E1 component: aceE (APECO78_04010); dihydrolipoyl dehydrogenase: APECO78_04020; pyruvate dehydrogenase E2 component (dihydrolipoyllysine-residue acetyltransferase): APECO78_04015.
* Pyruvate <=> Acetyl-CoA. 2 Reduced ferredoxin + Acetyl-CoA + CO2 + 2 H+ <=> 2 Oxidized ferredoxin + Pyruvate + CoA (R01196, EC 1.2.7.1). Catalysed by pyruvate-ferredoxin/flavodoxin oxidoreductase: APECO78_10620.
* 4-Coumarate <=> 4-Hydroxystyrene. 4-Coumarate <=> 4-Hydroxystyrene + CO2 (R02952, EC 4.1.1.102). Catalysed by flavin prenyltransferase: APECO78_15375.
* Sinapyl alcohol <=> Syringyl lignin (R03919, EC 1.11.1.21). Catalysed by catalase-peroxidase: APECO78_00500.
* Dopamine <=> 3,4-Dihydroxyphenylacetaldehyde. Dopamine + H2O + Oxygen <=> 3,4-Dihydroxyphenylacetaldehyde + Ammonia + Hydrogen peroxide (R04300, EC 1.4.3.21). Catalysed by primary-amine oxidase: tynA (APECO78_10665).
* L-Tyrosine <=> 3-(4-Hydroxyphenyl)pyruvate. L-Tyrosine + 2-Oxoglutarate <=> 3-(4-Hydroxyphenyl)pyruvate + L-Glutamate (R00734, EC 2.6.1.1, 2.6.1.57, 2.6.1.9). Catalysed by aspartate aminotransferase: APECO78_08625; histidinol-phosphate aminotransferase: APECO78_13840; aromatic-amino-acid transaminase: APECO78_01180.
* Coniferyl alcohol <=> Guaiacyl lignin (R02596, EC 1.11.1.21). Catalysed by catalase-peroxidase: APECO78_00500.
* 4-Coumaryl alcohol <=> p-Hydroxyphenyl lignin (R04007, EC 1.11.1.21). Catalysed by catalase-peroxidase: APECO78_00500.
* Dimethylallyl diphosphate <=> tRNA containing 6-isopentenyladenosine. Dimethylallyl diphosphate + tRNA adenine <=> Diphosphate + tRNA containing 6-isopentenyladenosine (R01122, EC 2.5.1.75). Catalysed by tRNA dimethylallyltransferase: APECO78_01785.
* Dimethylallyl diphosphate <=> 1-Hydroxy-2-methyl-2-butenyl 4-diphosphate. Dimethylallyl diphosphate + 2 Oxidized ferredoxin + H2O <=> 1-Hydroxy-2-methyl-2-butenyl 4-diphosphate + 2 Reduced ferredoxin + 2 H+ (R08210, EC 1.17.7.4). Catalysed by 4-hydroxy-3-methylbut-2-en-1-yl diphosphate reductase: ispH.
* Menaquinone <=> Menaquinol. Menaquinone + H+ + NADH <=> Menaquinol + NAD+ (R02964, EC 1.6.5.2). Catalysed by NAD(P)H dehydrogenase (quinone): APECO78_09010; NAD(P)H dehydrogenase (quinone): APECO78_02035.
* Isochorismate <=> (2S,3S)-2,3-Dihydro-2,3-dihydroxybenzoate. Isochorismate + H2O <=> (2S,3S)-2,3-Dihydro-2,3-dihydroxybenzoate + Pyruvate (R03037, EC 3.3.2.1). Catalysed by bifunctional isochorismate lyase / aryl carrier protein: APECO78_06555.
* (2S,3S)-2,3-Dihydro-2,3-dihydroxybenzoate <=> 2,3-Dihydroxybenzoate. (2S,3S)-2,3-Dihydro-2,3-dihydroxybenzoate + NAD+ <=> 2,3-Dihydroxybenzoate + NADH + H+ (R01505, EC 1.3.1.28). Catalysed by 2,3-dihydro-2,3-dihydroxybenzoate dehydrogenase: APECO78_06560.
* 2,3-Dihydroxybenzoate <=> Enterochelin. 6 ATP + 3 2,3-Dihydroxybenzoate + 3 L-Serine <=> Enterochelin + 6 AMP + 6 Diphosphate (R07644, EC 6.3.2.14). Catalysed by bifunctional isochorismate lyase / aryl carrier protein: APECO78_06555; enterobactin synthetase component D / holo-[acyl-carrier protein] synthase: APECO78_06490; 2,3-dihydroxybenzoate---[aryl-carrier protein] ligase: entE (APECO78_06550); L-serine---[L-seryl-carrier protein] ligase: entF (APECO78_06510).
* Phylloquinol <=> Phylloquinone. Phylloquinone + NADH + H+ <=> Phylloquinol + NAD+ (R03816, EC 1.6.5.2). Catalysed by NAD(P)H dehydrogenase (quinone): APECO78_09010; NAD(P)H dehydrogenase (quinone): APECO78_02035.
* L-Valine <=> 3-Methyl-2-oxobutanoic acid. L-Valine + Pyruvate <=> 3-Methyl-2-oxobutanoic acid + L-Alanine (R01215, EC 2.6.1.66). Catalysed by valine--pyruvate aminotransferase: avtA (APECO78_21670); alanine-synthesizing transaminase: APECO78_15265.
* 2-Oxoglutarate <=> Succinyl-CoA. 2-Oxoglutarate + CoA + NAD+ <=> Succinyl-CoA + CO2 + NADH + H+ (R08549, EC 1.2.1.105). Catalysed by 2-oxoglutarate dehydrogenase E1 component: APECO78_07155; dihydrolipoyl dehydrogenase: APECO78_04020; 2-oxoglutarate dehydrogenase E2 component (dihydrolipoamide succinyltransferase): APECO78_07160.
* L-Glutamate <=> 2-Oxoglutarate. 2 L-Glutamate + NADP+ <=> L-Glutamine + 2-Oxoglutarate + NADPH + H+ (R00114, EC 1.4.1.13). Catalysed by glutamate synthase (NADPH) large chain: gltB (APECO78_19905); glutamate synthase (NADPH) small chain: gltD (APECO78_19910).
* L-Glutamate <=> L-Glutamyl 5-phosphate. ATP + L-Glutamate <=> ADP + L-Glutamyl 5-phosphate (R00239, EC 2.7.2.11). Catalysed by glutamate 5-kinase: APECO78_04640.
* L-Glutamate <=> N-Acetyl-L-glutamate. Acetyl-CoA + L-Glutamate <=> CoA + N-Acetyl-L-glutamate (R00259, EC 2.3.1.1). Catalysed by amino-acid N-acetyltransferase: APECO78_17695.
* N-Acetyl-L-glutamate <=> N-Acetyl-L-glutamate 5-phosphate. ATP + N-Acetyl-L-glutamate <=> ADP + N-Acetyl-L-glutamate 5-phosphate (R02649, EC 2.7.2.8). Catalysed by acetylglutamate kinase: APECO78_00585.
* Uroporphyrinogen I <=> Coproporphyrinogen I. Uroporphyrinogen I <=> Coproporphyrinogen I + 4 CO2 (R04972, EC 4.1.1.37). Catalysed by uroporphyrinogen decarboxylase: APECO78_00750.
* Heme <=> Heme O. Heme + H2O + trans,trans-Farnesyl diphosphate <=> Heme O + Diphosphate (R07411, EC 2.5.1.141). Catalysed by heme o synthase: APECO78_05650.
* 3-Phospho-D-glycerate <=> 3-Phospho-D-glyceroyl phosphate. ATP + 3-Phospho-D-glycerate <=> ADP + 3-Phospho-D-glyceroyl phosphate (R01512, EC 2.7.2.3). Catalysed by phosphoglycerate kinase: APECO78_18345.
* 3-Phospho-D-glycerate <=> 3-Phosphonooxypyruvate. 3-Phospho-D-glycerate + NAD+ <=> 3-Phosphonooxypyruvate + NADH + H+ (R01513, EC 1.1.1.95). Catalysed by D-3-phosphoglycerate dehydrogenase / 2-oxoglutarate reductase: APECO78_18275.
* L-Serine <=> Pyruvate. L-Serine <=> Pyruvate + Ammonia (R00220, EC 4.3.1.17, 4.3.1.19). Catalysed by L-serine dehydratase: APECO78_12870, APECO78_17605, APECO78_19395; threonine dehydratase: APECO78_19420, APECO78_22705.
* L-Serine <=> O-Phospho-L-serine. O-Phospho-L-serine + H2O <=> L-Serine + Orthophosphate (R00582, EC 3.1.3.3). Catalysed by phosphoserine phosphatase: serB (APECO78_03390).
* O-Phospho-L-serine <=> 3-Phosphonooxypyruvate. O-Phospho-L-serine + 2-Oxoglutarate <=> 3-Phosphonooxypyruvate + L-Glutamate (R04173, EC 2.6.1.52). Catalysed by phosphoserine aminotransferase: APECO78_08515.
* L-Cystathionine <=> L-Homocysteine. L-Cystathionine + H2O <=> L-Homocysteine + Ammonia + Pyruvate (R01286, EC 4.4.1.13). Catalysed by cysteine-S-conjugate beta-lyase: APECO78_18825; cysteine-S-conjugate beta-lyase: APECO78_11920.
* L-Homocysteine <=> L-Methionine. 5-Methyltetrahydrofolate + L-Homocysteine <=> Tetrahydrofolate + L-Methionine (R00946, EC 2.1.1.13). Catalysed by 5-methyltetrahydrofolate--homocysteine methyltransferase: metH (APECO78_00840).
* 2-(2'-Methylthio)ethylmalic acid <=> 3-(2'-Methylthio)ethylmalic acid (R08620, EC 4.2.1.170). Catalysed by 3-isopropylmalate/(R)-2-methylmalate dehydratase large subunit: APECO78_03815.
* 2-Oxo-5-methylthiopentanoic acid <=> Homomethionine. 2-Oxo-5-methylthiopentanoic acid + L-Amino acid <=> Homomethionine + 2-Oxo acid (R08622, EC 2.6.1.-). Catalysed by branched-chain amino acid aminotransferase: APECO78_22695.
* L-Homocysteine <=> L-Methionine. 5-Methyltetrahydropteroyltri-L-glutamate + L-Homocysteine <=> Tetrahydropteroyltri-L-glutamate + L-Methionine (R04405, EC 2.1.1.14). Catalysed by 5-methyltetrahydropteroyltriglutamate--homocysteine methyltransferase: APECO78_22975.
* D-Glycerate <=> 2-Phospho-D-glycerate. D-Glycerate + ATP <=> 2-Phospho-D-glycerate + ADP (R08572, EC 2.7.1.165). Catalysed by glycerate 2-kinase: APECO78_06065, APECO78_19455.
* 2-Phospho-D-glycerate <=> Phosphoenolpyruvate. 2-Phospho-D-glycerate <=> Phosphoenolpyruvate + H2O (R00658, EC 4.2.1.11). Catalysed by enolase 1/2/3: APECO78_17510.
* 2-Phospho-D-glycerate <=> 3-Phospho-D-glycerate (R01518, EC 5.4.2.11, 5.4.2.12). Catalysed by 2,3-bisphosphoglycerate-dependent phosphoglycerate mutase: APECO78_07270; 2,3-bisphosphoglycerate-independent phosphoglycerate mutase: APECO78_21905; 2,3-bisphosphoglycerate-dependent phosphoglycerate mutase: APECO78_03425.
* Ammonia <=> Carbamoyl phosphate. ATP + Ammonia + HCO3- <=> ADP + Carbamoyl phosphate + H2O (R00150, EC 2.7.2.2). Catalysed by carbamate kinase: APECO78_05140, APECO78_06100, APECO78_18085.
* Ammonia <=> L-Glutamine. L-Glutamine + H2O <=> L-Glutamate + Ammonia (R00256, EC 3.5.1.2, 6.3.5.5). Catalysed by glutaminase: APECO78_05945, APECO78_11370; carbamoyl-phosphate synthase large subunit: APECO78_03625; carbamoyl-phosphate synthase small subunit: APECO78_03620.
* L-Proline <=> (S)-1-Pyrroline-5-carboxylate. L-Proline + NAD+ <=> (S)-1-Pyrroline-5-carboxylate + NADH + H+ (R01248, EC 1.5.1.2). Catalysed by pyrroline-5-carboxylate reductase: APECO78_05435.
* L-Proline <=> (S)-1-Pyrroline-5-carboxylate. L-Proline + NADP+ <=> (S)-1-Pyrroline-5-carboxylate + NADPH + H+ (R01251, EC 1.5.1.2). Catalysed by pyrroline-5-carboxylate reductase: APECO78_05435.
* L-Proline <=> (S)-1-Pyrroline-5-carboxylate. L-Proline + Quinone <=> (S)-1-Pyrroline-5-carboxylate + Hydroquinone (R01253, EC 1.5.5.2). Catalysed by RHH-type transcriptional regulator, proline utilization regulon repressor / proline dehydrogenase / delta 1-pyrroline-5-carboxylate dehydrogenase: putA (APECO78_09060).
* ATP + Glycerol <=> ADP + sn-Glycerol 3-phosphate (R00847, EC 2.7.1.30). Catalysed by glycerol kinase: APECO78_00385.
* Links Glycerol and Glycerone. Glycerol + NAD+ <=> Glycerone + NADH + H+ (R01034, EC 1.1.1.6). Catalysed by glycerol dehydrogenase: APECO78_00520.
* Phosphatidate <=> CDP-diacylglycerol. CDP-diacylglycerol + H2O <=> CMP + Phosphatidate (R01797, EC 3.6.1.26). Catalysed by CDP-diacylglycerol pyrophosphatase: APECO78_00345.
* CDP-diacylglycerol <=> Phosphatidylserine. CDP-diacylglycerol + L-Serine <=> CMP + Phosphatidylserine (R01800, EC 2.7.8.8). Catalysed by CDP-diacylglycerol---serine O-phosphatidyltransferase: APECO78_16670.
* Phosphatidylserine <=> Phosphatidylethanolamine. Phosphatidylserine <=> Phosphatidylethanolamine + CO2 (R02055, EC 4.1.1.65). Catalysed by phosphatidylserine decarboxylase: APECO78_01745.
* Phosphatidate <=> CDP-diacylglycerol. CTP + Phosphatidate <=> Diphosphate + CDP-diacylglycerol (R01799, EC 2.7.7.41). Catalysed by phosphatidate cytidylyltransferase: APECO78_04305, APECO78_10755.
* Phosphatidate <=> 1-Acyl-sn-glycerol 3-phosphate. Phosphatidate + CoA <=> 1-Acyl-sn-glycerol 3-phosphate + Acyl-CoA (R02241, EC 2.3.1.51). Catalysed by 1-acyl-sn-glycerol-3-phosphate acyltransferase: APECO78_18870.
* 1,2-Diacyl-sn-glycerol <=> Phosphatidate. ATP + 1,2-Diacyl-sn-glycerol <=> ADP + Phosphatidate (R02240, EC 2.7.1.107). Catalysed by diacylglycerol kinase (ATP): APECO78_01030.
* Phosphatidylcholine <=> (9Z,12Z,15Z)-Octadecatrienoic acid. Phosphatidylcholine + H2O <=> 1-Acyl-sn-glycero-3-phosphocholine + (9Z,12Z,15Z)-Octadecatrienoic acid (R07859, EC 3.1.1.4). Catalysed by phospholipase A1/A2: APECO78_22935.
* Phosphatidylcholine <=> (9Z,12Z,15Z)-Octadecatrienoic acid. Phosphatidylcholine + H2O <=> 2-Acyl-sn-glycero-3-phosphocholine + (9Z,12Z,15Z)-Octadecatrienoic acid (R07860, EC 3.1.1.32). Catalysed by phospholipase A1/A2: APECO78_22935.
* ADP <=> ATP. ATP + NDP <=> ADP + Nucleoside triphosphate (R00331, EC 2.7.4.6). Catalysed by nucleoside-diphosphate kinase: APECO78_16320.
* L-Glutamate 5-semialdehyde <=> L-Glutamyl 5-phosphate. L-Glutamate 5-semialdehyde + Orthophosphate + NADP+ <=> L-Glutamyl 5-phosphate + NADPH + H+ (R03313, EC 1.2.1.41). Catalysed by glutamate-5-semialdehyde dehydrogenase: proA (APECO78_04645).
* N-Acetyl-L-glutamate 5-semialdehyde <=> N-Acetyl-L-glutamate 5-phosphate. N-Acetyl-L-glutamate 5-semialdehyde + Orthophosphate + NADP+ <=> N-Acetyl-L-glutamate 5-phosphate + NADPH + H+ (R03443, EC 1.2.1.38). Catalysed by N-acetyl-gamma-glutamyl-phosphate reductase: APECO78_00580.
* L-Ornithine <=> Putrescine. L-Ornithine <=> Putrescine + CO2 (R00670, EC 4.1.1.17). Catalysed by ornithine decarboxylase: APECO78_06995, APECO78_18565.
* N-Methylputrescine <=> 1-Methylpyrrolinium. N-Methylputrescine + Oxygen + H+ <=> 1-Methylpyrrolinium + Hydrogen peroxide + Ammonia (R04027, EC 1.4.3.21). Catalysed by primary-amine oxidase: tynA.
